A KEGG organism pathway
Organism: Prochlorococcus marinus NATL1A (Prokaryotes > Bacteria > Cyanobacteriota > Prochlorococcus)
Derived from the reference map by orthology, which does not show that the pathway is active here.

Reaction sequence 1:
1) GTP => Formamidopyrimidine nucleoside triphosphate. GTP + H2O <=> Formamidopyrimidine nucleoside triphosphate (R00428, EC 3.5.4.16). Catalysed by GTP cyclohydrolase IA: folE (NATL1_18971).
2) Formamidopyrimidine nucleoside triphosphate => 2,5-Diaminopyrimidine nucleoside triphosphate. Formamidopyrimidine nucleoside triphosphate + H2O <=> 2,5-Diaminopyrimidine nucleoside triphosphate + Formate (R05046, EC 3.5.4.16). Catalysed by GTP cyclohydrolase IA: folE.
3) 2,5-Diaminopyrimidine nucleoside triphosphate <=> 2,5-Diamino-6-(5'-triphosphoryl-3',4'-trihydroxy-2'-oxopentyl)-amino-4-oxopyrimidine (R05048, EC 3.5.4.16). Catalysed by GTP cyclohydrolase IA: folE.
4) 2,5-Diamino-6-(5'-triphosphoryl-3',4'-trihydroxy-2'-oxopentyl)-amino-4-oxopyrimidine => 7,8-Dihydroneopterin 3'-triphosphate. 7,8-Dihydroneopterin 3'-triphosphate + H2O <=> 2,5-Diamino-6-(5'-triphosphoryl-3',4'-trihydroxy-2'-oxopentyl)-amino-4-oxopyrimidine (R04639, EC 3.5.4.16). Catalysed by GTP cyclohydrolase IA: folE.
5) 7,8-Dihydroneopterin 3'-triphosphate => 6-Carboxy-5,6,7,8-tetrahydropterin. 7,8-Dihydroneopterin 3'-triphosphate + H2O <=> 6-Carboxy-5,6,7,8-tetrahydropterin + Acetaldehyde + Triphosphate (R09959, EC 4.1.2.50). Catalysed by 6-pyruvoyltetrahydropterin/6-carboxytetrahydropterin synthase: NATL1_06351, NATL1_01781.
6) 6-Carboxy-5,6,7,8-tetrahydropterin => 7-Carboxy-7-carbaguanine. 6-Carboxy-5,6,7,8-tetrahydropterin <=> 7-Carboxy-7-carbaguanine + Ammonia (R10002, EC 4.3.99.3). Catalysed by 7-carboxy-7-deazaguanine synthase: nrdG (NATL1_21641).
7) 7-Carboxy-7-carbaguanine => 7-Cyano-7-carbaguanine. 2 ATP + Ammonia + 7-Carboxy-7-carbaguanine <=> 2 AMP + 2 Diphosphate + 7-Cyano-7-carbaguanine (R09978, EC 6.3.4.20). Catalysed by 7-cyano-7-deazaguanine synthase: NATL1_21651.
8) 7-Cyano-7-carbaguanine => 7-Aminomethyl-7-carbaguanine. 7-Aminomethyl-7-carbaguanine + 2 NADP+ <=> 7-Cyano-7-carbaguanine + 2 NADPH + 2 H+ (R07605, EC 1.7.1.13). Catalysed by 7-cyano-7-deazaguanine reductase: NATL1_18601.

Reaction sequence 2 (genes listed for only part of it):
1) GTP => Formamidopyrimidine nucleoside triphosphate. Reaction R00428 (folE), as in step 1 of reaction sequence 1.
2) Formamidopyrimidine nucleoside triphosphate => 2,5-Diaminopyrimidine nucleoside triphosphate. Reaction R05046 (folE), as in step 2 of reaction sequence 1.
3) 2,5-Diaminopyrimidine nucleoside triphosphate => 2,5-Diamino-6-(5'-triphosphoryl-3',4'-trihydroxy-2'-oxopentyl)-amino-4-oxopyrimidine. Reaction R05048 (folE), as in step 3 of reaction sequence 1.
4) 2,5-Diamino-6-(5'-triphosphoryl-3',4'-trihydroxy-2'-oxopentyl)-amino-4-oxopyrimidine => 7,8-Dihydroneopterin 3'-triphosphate. Reaction R04639 (folE), as in step 4 of reaction sequence 1.
5) 7,8-Dihydroneopterin 3'-triphosphate => Dihydroneopterin phosphate. Reaction R04638. No gene is listed for this step.
6) Dihydroneopterin phosphate => 7,8-Dihydroneopterin. Reaction R04621. No gene is listed for this step.
7) 7,8-Dihydroneopterin => 6-(Hydroxymethyl)-7,8-dihydropterin. 7,8-Dihydroneopterin <=> Glycolaldehyde + 6-(Hydroxymethyl)-7,8-dihydropterin (R03504, EC 4.1.2.25). Catalysed by 7,8-dihydroneopterin aldolase/epimerase/oxygenase: folB (NATL1_06471).
8) 6-(Hydroxymethyl)-7,8-dihydropterin => 6-Hydroxymethyl-7,8-dihydropterin diphosphate. ATP + 6-(Hydroxymethyl)-7,8-dihydropterin <=> AMP + 6-Hydroxymethyl-7,8-dihydropterin diphosphate (R03503, EC 2.7.6.3). Catalysed by 2-amino-4-hydroxy-6-hydroxymethyldihydropteridine diphosphokinase: folK (NATL1_03671).
9) From the product of step 7: 6-(Hydroxymethyl)-7,8-dihydropterin => Dihydropteroate. 6-(Hydroxymethyl)-7,8-dihydropterin + 4-Aminobenzoate <=> Dihydropteroate + H2O (R03066, EC 2.5.1.15). Catalysed by dihydropteroate synthase: folP (NATL1_10631).
10) From the product of step 8: 6-Hydroxymethyl-7,8-dihydropterin diphosphate => Dihydropteroate. 6-Hydroxymethyl-7,8-dihydropterin diphosphate + 4-Aminobenzoate <=> Diphosphate + Dihydropteroate (R03067, EC 2.5.1.15). Catalysed by dihydropteroate synthase: folP.
11) Dihydropteroate => Dihydrofolate. ATP + Dihydropteroate + L-Glutamate <=> ADP + Orthophosphate + Dihydrofolate (R02237, EC 6.3.2.12, 6.3.2.17). Catalysed by dihydrofolate synthase / folylpolyglutamate synthase: folC (NATL1_17221).
12) Dihydrofolate <=> Tetrahydrofolate. Reaction R00936 or R00939. No gene is listed for this step.

Further reactions:
GTP => 2,5-Diamino-6-(5-phospho-D-ribosylamino)pyrimidin-4(3H)-one. GTP + 4 H2O <=> Formate + 2,5-Diamino-6-(5-phospho-D-ribosylamino)pyrimidin-4(3H)-one + 2 Orthophosphate (R00425, EC 3.5.4.25). Catalysed by 3,4-dihydroxy 2-butanone 4-phosphate synthase / GTP cyclohydrolase II: ribB (NATL1_09901).
7,8-Dihydroneopterin 3'-triphosphate => 6-Pyruvoyltetrahydropterin. 7,8-Dihydroneopterin 3'-triphosphate <=> 6-Pyruvoyltetrahydropterin + Triphosphate (R04286, EC 4.2.3.12). Catalysed by 6-pyruvoyltetrahydropterin/6-carboxytetrahydropterin synthase: NATL1_06351, NATL1_01781.
7,8-Dihydroneopterin => 7,8-Dihydroxanthopterin. 7,8-Dihydroneopterin + Oxygen <=> 7,8-Dihydroxanthopterin + Formate + Glycolaldehyde (R11037, EC 1.13.11.81). Catalysed by 7,8-dihydroneopterin aldolase/epimerase/oxygenase: folB.
7,8-Dihydroneopterin <=> 7,8-Dihydromonapterin (R11073, EC 5.1.99.8). Catalysed by 7,8-dihydroneopterin aldolase/epimerase/oxygenase: folB.
Tetrahydrofolate <=> THF-L-glutamate. ATP + Tetrahydrofolate + L-Glutamate <=> ADP + Orthophosphate + THF-L-glutamate (R00942, EC 6.3.2.17). Catalysed by dihydrofolate synthase / folylpolyglutamate synthase: folC.
4a-Hydroxytetrahydrobiopterin => Dihydrobiopterin. 4a-Hydroxytetrahydrobiopterin <=> Dihydrobiopterin + H2O (R04734, EC 4.2.1.96). Catalysed by 4a-hydroxytetrahydrobiopterin dehydratase: NATL1_05481.
Chorismate => 4-Amino-4-deoxychorismate. Chorismate + L-Glutamine <=> 4-Amino-4-deoxychorismate + L-Glutamate (R01716, EC 2.6.1.85). Catalysed by para-aminobenzoate synthetase component II: pabA (NATL1_02601); para-aminobenzoate synthetase component I: NATL1_21661.
THF-polyglutamate <=> THF-polyglutamate. ATP + THF-polyglutamate(n) + L-Glutamate <=> ADP + Orthophosphate + THF-polyglutamate(n+1) (R04241, EC 6.3.2.17). Catalysed by dihydrofolate synthase / folylpolyglutamate synthase: folC.

Name of this pathway: Folate biosynthesis - Prochlorococcus marinus NATL1A
KEGG pathway pme00790
Class: Metabolism > Metabolism of cofactors and vitamins

Modules complete in this genome:
PreQ1 biosynthesis, GTP => 7-Aminomethyl-7-deazaguanine (M00988)
